cerevisiaeMod2accoa (notblank/Sacaromises-B-and-C): Sterol Metabolism
Organism: Saccharomyces cerevisiae S288C
33 reactions and 22 genes.
The model file names no subsystems; reactions are grouped by the subsystem or pathway that their identifiers have in BiGG, VMH, KEGG or MetaCyc, so a group may be only a fragment of its pathway.

reaction | equation | compartment | EC | gene rule | PMID
EPISTESTH_SCe: Episterol ester hydrolase  yeast specific  extracellular | 0.01 Episterol ester yeast specific + H2O => 0.01 Episterol + H+ + 0.02 Hexadecanoate (n-C16:0) + 0.655 Hexadecenoate (n-C16:1) + 0.01 Hexacosanoate n C260 + 0.03 Octadecanoate (n-C18:0) + 0.27 Octadecenoate (n-C18:1) + 0.015 Tetradecanoate (n-C14:0) | extracellular space | - | YEH2 [YLR020C] | -
ERGSTESTH_SCe: Ergosterol ester hydrolase  yeast specific  extracellular | 0.01 Ergosterol ester yeast specific + H2O => 0.01 Ergosterol + H+ + 0.02 Hexadecanoate (n-C16:0) + 0.655 Hexadecenoate (n-C16:1) + 0.01 Hexacosanoate n C260 + 0.03 Octadecanoate (n-C18:0) + 0.27 Octadecenoate (n-C18:1) + 0.015 Tetradecanoate (n-C14:0) | extracellular space | - | YEH2 [YLR020C] | -
FECOSTESTH_SCe: Fecosterol ester hydrolase  yeast specific  extracellular | 0.01 Fecosterol ester yeast specific + H2O => 0.01 Fecosterol + H+ + 0.02 Hexadecanoate (n-C16:0) + 0.655 Hexadecenoate (n-C16:1) + 0.01 Hexacosanoate n C260 + 0.03 Octadecanoate (n-C18:0) + 0.27 Octadecenoate (n-C18:1) + 0.015 Tetradecanoate (n-C14:0) | extracellular space | - | YEH2 [YLR020C] | -
LANOSTESTH_SCe: Lanosterol ester hydrolase  yeast specific  extracellular | H2O + 0.01 Lanosterol ester yeast specific => H+ + 0.02 Hexadecanoate (n-C16:0) + 0.655 Hexadecenoate (n-C16:1) + 0.01 Hexacosanoate n C260 + 0.01 Lanosterol + 0.03 Octadecanoate (n-C18:0) + 0.27 Octadecenoate (n-C18:1) + 0.015 Tetradecanoate (n-C14:0) | extracellular space | - | YEH2 [YLR020C] | -
LNSTLS: Lanosterol synthase | S Squalene 2 3 epoxide => Lanosterol | cytosol | 5.4.99.7 | ERG7 [YHR072W] | -
LANOSTAT_SC: Acyl CoAlanosterol acyltransferase  yeast specific | 0.655 Hexadecenoyl-CoA (n-C16:1CoA) + 0.01 Hexacosanoyl CoA n C260CoA + 0.01 Lanosterol + 0.27 Octadecenoyl-CoA (n-C18:1CoA) + 0.02 Palmitoyl-CoA (n-C16:0CoA) + 0.03 Stearoyl-CoA (n-C18:0CoA) + 0.015 Tetradecanoyl-CoA (n-C14:0CoA) => CoA + 0.01 Lanosterol ester yeast specific | cytosol | - | ARE1 [YCR048W] | -
LANOSTESTH_SC: Lanosterol ester hydrolase  yeast specific | H2O + 0.01 Lanosterol ester yeast specific => H+ + 0.02 Hexadecanoate (n-C16:0) + 0.655 Hexadecenoate (n-C16:1) + 0.01 Hexacosanoate n C260 + 0.01 Lanosterol + 0.03 Octadecanoate (n-C18:0) + 0.27 Octadecenoate (n-C18:1) + 0.015 Tetradecanoate (n-C14:0) | cytosol | - | TGL1 [YKL140W] or YEH1 [YLL012W] | -
LNS14DMx: Cytochrome P450 lanosterol 14 alpha demethylase  NAD | 2 H+ + Lanosterol + 3 NADH + 3 O2 => 4 4 dimethylcholesta 8 14 24 trienol + Formate + 4 H2O + 3 NAD+ | cytosol | - | (CYB5 [YNL111C] and ERG11 [YHR007C] and MCR1 [YKL150W]) or (CBR1 [YIL043C] and CYB5 [YNL111C] and ERG11 [YHR007C]) | -
C14STR: C 14 sterol reductase | 4 4 dimethylcholesta 8 14 24 trienol + H+ + NADPH => 4 4 dimethylzymosterol + NADP+ | cytosol | - | ERG24 [YNL280C] | -
C4STMO1: C 4 sterol methyl oxidase  4 4 dimethylzymosterol | 4 4 dimethylzymosterol + 3 H+ + 3 NADPH + 3 O2 => 4 Methylzymosterol intermediate 1 + 4 H2O + 3 NADP+ | cytosol | - | ERG25 [YGR060W] | -
C3STDH1: C 3 sterol dehydrogenase  4 methylzymosterol | 4 Methylzymosterol intermediate 1 + NAD+ => 4 Methylzymosterol intermediate 2 + CO2 + H+ + NADH | cytosol | 5.3.3.1 | ERG26 [YGL001C] | -
C3STKR1: C 3 sterol keto reductase  4 methylzymosterol | 4 Methylzymosterol intermediate 2 + H+ + NADPH => 4 methylzymosterol + NADP+ | cytosol | 1.1.1.270 | ERG27 [YLR100W] | -
C4STMO2: C 4 sterol methyl oxidase  4 methylzymosterol | 4 methylzymosterol + 3 H+ + 3 NADPH + 3 O2 => 4 H2O + 3 NADP+ + Zymosterol intermediate 1 | cytosol | - | ERG25 [YGR060W] | -
C3STDH2: C 3 sterol dehydrogenase  zymosterol | NAD+ + Zymosterol intermediate 1 => CO2 + H+ + NADH + Zymosterol intermediate 2 | cytosol | 5.3.3.1 | ERG26 [YGL001C] | -
C3STKR2: C 3 sterol keto reductase  zymosterol | H+ + NADPH + Zymosterol intermediate 2 => NADP+ + Zymosterol | cytosol | - | ERG27 [YLR100W] | -
CHLSTI: Cholestenol delta isomerase  lumped reaction | S-Adenosyl-L-methionine + O2 + Zymosterol => S-Adenosyl-L-homocysteine + Ergosta 5 7 22 24 28 tetraen 3beta ol + 2 H2O + H+ | cytosol | 5.3.3.5 | - | -
SAM24MT: S adenosyl methionine delta 24 sterol c methyltransferase | S-Adenosyl-L-methionine + Zymosterol => S-Adenosyl-L-homocysteine + Fecosterol + H+ | cytosol | 2.1.1.41 | ERG6 [YML008C] | -
C8STI: C 8 sterol isomerase | Fecosterol => Episterol | cytosol | - | ERG2 [YMR202W] | -
C5STDS: C 5 sterol desaturase | Episterol + H+ + NADPH + O2 => Ergosta 5 7 24 28 trienol + 2 H2O + NADP+ | cytosol | - | ERG3 [YLR056W] | -
C22STDS: C 22 sterol desaturase  NADP | Ergosta 5 7 24 28 trienol + H+ + NADPH + O2 => Ergosta 5 7 22 24 28 tetraen 3beta ol + 2 H2O + NADP+ | cytosol | - | ERG5 [YMR015C] and NCP1 [YHR042W] | -
C22STDSx: C 22 sterol desaturase  NAD | Ergosta 5 7 24 28 trienol + H+ + NADH + O2 => Ergosta 5 7 22 24 28 tetraen 3beta ol + 2 H2O + NAD+ | cytosol | - | (CBR1 [YIL043C] and CYB5 [YNL111C] and ERG5 [YMR015C]) or (CYB5 [YNL111C] and ERG5 [YMR015C] and MCR1 [YKL150W]) | -
EPISTAT_SC: Acyl CoAepisterol acyltransferase  yeast specific | 0.01 Episterol + 0.655 Hexadecenoyl-CoA (n-C16:1CoA) + 0.01 Hexacosanoyl CoA n C260CoA + 0.27 Octadecenoyl-CoA (n-C18:1CoA) + 0.02 Palmitoyl-CoA (n-C16:0CoA) + 0.03 Stearoyl-CoA (n-C18:0CoA) + 0.015 Tetradecanoyl-CoA (n-C14:0CoA) => CoA + 0.01 Episterol ester yeast specific | cytosol | - | ARE1 [YCR048W] | -
EPISTESTH_SC: Episterol ester hydrolase  yeast specific | 0.01 Episterol ester yeast specific + H2O => 0.01 Episterol + H+ + 0.02 Hexadecanoate (n-C16:0) + 0.655 Hexadecenoate (n-C16:1) + 0.01 Hexacosanoate n C260 + 0.03 Octadecanoate (n-C18:0) + 0.27 Octadecenoate (n-C18:1) + 0.015 Tetradecanoate (n-C14:0) | cytosol | - | YEH1 [YLL012W] or TGL1 [YKL140W] | -
FECOSTAT_SC: Acyl CoAfecosterol acyltransferase  yeast specific | 0.01 Fecosterol + 0.655 Hexadecenoyl-CoA (n-C16:1CoA) + 0.01 Hexacosanoyl CoA n C260CoA + 0.27 Octadecenoyl-CoA (n-C18:1CoA) + 0.02 Palmitoyl-CoA (n-C16:0CoA) + 0.03 Stearoyl-CoA (n-C18:0CoA) + 0.015 Tetradecanoyl-CoA (n-C14:0CoA) => CoA + 0.01 Fecosterol ester yeast specific | cytosol | - | ARE1 [YCR048W] | -
FECOSTESTH_SC: Fecosterol ester hydrolase  yeast specific | 0.01 Fecosterol ester yeast specific + H2O => 0.01 Fecosterol + H+ + 0.02 Hexadecanoate (n-C16:0) + 0.655 Hexadecenoate (n-C16:1) + 0.01 Hexacosanoate n C260 + 0.03 Octadecanoate (n-C18:0) + 0.27 Octadecenoate (n-C18:1) + 0.015 Tetradecanoate (n-C14:0) | cytosol | - | TGL1 [YKL140W] or YEH1 [YLL012W] | -
ZYMSTAT_SC: Acyl CoAzymosterol acyltransferase  yeast specific | 0.655 Hexadecenoyl-CoA (n-C16:1CoA) + 0.01 Hexacosanoyl CoA n C260CoA + 0.27 Octadecenoyl-CoA (n-C18:1CoA) + 0.02 Palmitoyl-CoA (n-C16:0CoA) + 0.03 Stearoyl-CoA (n-C18:0CoA) + 0.015 Tetradecanoyl-CoA (n-C14:0CoA) + 0.01 Zymosterol => CoA + 0.01 Zymosterol ester yeast specific | cytosol | - | ARE1 [YCR048W] | -
ZYMSTESTH_SC: Zymosterol ester hydrolase  yeast specific | H2O + 0.01 Zymosterol ester yeast specific => H+ + 0.02 Hexadecanoate (n-C16:0) + 0.655 Hexadecenoate (n-C16:1) + 0.01 Hexacosanoate n C260 + 0.03 Octadecanoate (n-C18:0) + 0.27 Octadecenoate (n-C18:1) + 0.015 Tetradecanoate (n-C14:0) + 0.01 Zymosterol | cytosol | - | TGL1 [YKL140W] or YEH1 [YLL012W] | -
SQLErx: Squalene epoxidase  endoplasmic reticular  NAD | H+ + NADH + O2 + Squalene => S Squalene 2 3 epoxide + H2O + NAD+ | endoplasmic reticulum | - | (CBR1 [YIL043C] and CYB5 [YNL111C] and ERG1 [YGR175C]) or (CYB5 [YNL111C] and ERG1 [YGR175C] and MCR1 [YKL150W]) | -
SQLS: Squalene synthase | 2 Farnesyl diphosphate + H+ + NADPH => NADP+ + 2 Diphosphate + Squalene | cytosol | 2.5.1.21 | ERG9 [YHR190W] | -
ZYMSTESTH_SCe: Zymosterol ester hydrolase  yeast specific  extracellular | H2O + 0.01 Zymosterol ester yeast specific => H+ + 0.02 Hexadecanoate (n-C16:0) + 0.655 Hexadecenoate (n-C16:1) + 0.01 Hexacosanoate n C260 + 0.03 Octadecanoate (n-C18:0) + 0.27 Octadecenoate (n-C18:1) + 0.015 Tetradecanoate (n-C14:0) + 0.01 Zymosterol | extracellular space | - | YEH2 [YLR020C] | -
ERGSTAT_SC: Acyl CoAergosterol acyltransferase  yeast specific | 0.01 Ergosterol + 0.655 Hexadecenoyl-CoA (n-C16:1CoA) + 0.01 Hexacosanoyl CoA n C260CoA + 0.27 Octadecenoyl-CoA (n-C18:1CoA) + 0.02 Palmitoyl-CoA (n-C16:0CoA) + 0.03 Stearoyl-CoA (n-C18:0CoA) + 0.015 Tetradecanoyl-CoA (n-C14:0CoA) => CoA + 0.01 Ergosterol ester yeast specific | cytosol | - | ARE1 [YCR048W] or ARE2 [YNR019W] | -
ERGSTESTH_SC: Ergosterol ester hydrolase  yeast specific | 0.01 Ergosterol ester yeast specific + H2O => 0.01 Ergosterol + H+ + 0.02 Hexadecanoate (n-C16:0) + 0.655 Hexadecenoate (n-C16:1) + 0.01 Hexacosanoate n C260 + 0.03 Octadecanoate (n-C18:0) + 0.27 Octadecenoate (n-C18:1) + 0.015 Tetradecanoate (n-C14:0) | cytosol | - | TGL1 [YKL140W] or YEH1 [YLL012W] | -
ERGSTGLCT: UDP glucoseergosterol glucosyltransferase | Ergosterol + UDPglucose => Ergosterol 3 beta D glucoside + H+ + UDP | cytosol | 2.4.1.173 | ATG26 [YLR189C] | -

Genes: ERG24, ERG5, NCP1, CBR1, CYB5, MCR1, ERG26, ERG27, ERG25, ERG3, ERG2, ARE1, YEH1, TGL1, YEH2, ARE2, ATG26, ERG11, ERG7, ERG6, ERG1, ERG9